One subsystem of AGORA2 Salmonella enterica subsp enterica serovar Agona str 53 F 08, a genome-scale metabolic model of Salmonella enterica subsp enterica serovar Agona str 53 F 08, version 2.01: 15 reactions and 23 genes.

reaction | equation | compartment | EC | gene rule | PMID
4-amino-5-hydroxymethyl-2-methylpyrimidine synthetase | 5-amino-1-(5-phospho-D-ribosyl)imidazole + H2O -> 4-Amino-5-hydroxymethyl-2-methylpyrimidine + glycolaldehyde + 0.5 O2 + phosphate | cytosol | - | SA53_RS27930 | -
hydroxymethylpyrimidine kinase (ATP) | 4-Amino-5-hydroxymethyl-2-methylpyrimidine + ATP -> 4-Amino-2-methyl-5-phosphomethylpyrimidine + ADP + H+ | cytosol | 2.7.1.49 | SA53_RS20870 | -
phosphomethylpyrimidine kinase | 4-Amino-2-methyl-5-phosphomethylpyrimidine + ATP -> 2-Methyl-4-amino-5-hydroxymethylpyrimidine diphosphate + ADP | cytosol | 2.7.4.7 | 1265676.3.3117_18.peg | -
thiamine-phosphate diphosphorylase | 2-Methyl-4-amino-5-hydroxymethylpyrimidine diphosphate + 4-Methyl-5-(2-phosphoethyl)-thiazole + H+ -> Diphosphate + Thiamin monophosphate | cytosol | 2.5.1.3 | SA53_RS27935 | -
Thiamin Phosphatase | H2O + Thiamin monophosphate -> phosphate + Thiamin | cytosol | 3.1.3.1, 3.1.3.100, 3.1.3.2 | WP_000830109.1 | -
thiamine kinase | ATP + Thiamin -> ADP + H+ + Thiamin monophosphate | cytosol | 2.7.1.89 | (WP_001257320.1 or SA53_RS20090) or WP_001030540.1 | -
thiamine-phosphate kinase | ATP + Thiamin monophosphate -> ADP + Thiamine diphosphate | cytosol | 2.7.4.16 | SA53_RS18825 or WP_000752134.1 | -
Thiamine-phosphate diphosphorylase | 2-Methyl-4-amino-5-hydroxymethylpyrimidine diphosphate + 4-Methyl-5-[2-(phosphonooxy)ethyl]-1,3-thiazole-2-carboxylate + 2 H+ <-> CO2 + Diphosphate + Thiamin monophosphate | cytosol | - | 1265676.3.4676_5.peg | -
thiaminase | H2O + Thiamin -> 4-Amino-5-hydroxymethyl-2-methylpyrimidine + 4-Methyl-5-(2-hydroxyethyl)-thiazole + H+ | cytosol | 3.5.99.2 | WP_001237059.1 or SA53_RS07875 | -
hydroxyethylthiazole kinase | 4-Methyl-5-(2-hydroxyethyl)-thiazole + ATP -> 4-Methyl-5-(2-phosphoethyl)-thiazole + ADP + H+ | cytosol | 2.7.1.50 | WP_001182167.1 or SA53_RS20865 | -
4-amino-2-methyl-5-phosphomethylpyrimidine synthetase | 5-amino-1-(5-phospho-D-ribosyl)imidazole + H2O + NAD+ -> 4-Amino-2-methyl-5-phosphomethylpyrimidine + 2 Formate + 3 H+ + NADH | cytosol | - | - | -
4-amino-2-methyl-5-phosphomethylpyrimidine synthetase | 5-amino-1-(5-phospho-D-ribosyl)imidazole + S-Adenosyl-L-methionine -> 4-Amino-2-methyl-5-phosphomethylpyrimidine + carbon monoxide + 5-Deoxyadenosine + Formate + 2 H+ + L-methionine | cytosol | - | 1265676.3.4675_16.peg | -
tRNA uracil 4-sulfurtransferase | Adenylyl-[ThiS protein] + S-sulfanylcysteine-[IscS protein] + NADPH <-> AMP + HS-[IscS protein] + NADP+ + Thiocarboxy-[ThiS protein] | cytosol | - | 1265676.3.2666_21.peg | -
Thiazole synthase | 1-deoxy-D-xylulose 5-phosphate + Iminoglycine + Thiocarboxy-[ThiS protein] <-> 2-[(2R,5Z)-2-Carboxy-4-methylthiazol-5(2H)-ylidene]ethyl phosphate + 2 H2O + H+ + [ThiS protein] | cytosol | - | 1265676.3.4679.peg | -
thiazole phosphate synthesis | ATP + L-cysteine + 1-deoxy-D-xylulose 5-phosphate + L-tyrosine -> 4-Hydroxy-benzyl alcohol + 4-Methyl-5-(2-phosphoethyl)-thiazole + L-alanine + AMP + CO2 + H2O + H+ + Diphosphate | cytosol | - | SA53_RS27950 and (SA53_RS27945 or WP_001166842.1) and SA53_RS27940 and unknown gene and WP_000143862.1 and unknown gene | -

Genes: SA53_RS27930, 1265676.3.4675_16.peg, 1265676.3.4679.peg, WP_001182167.1, SA53_RS20865, SA53_RS20870, 1265676.3.3117_18.peg, 1265676.3.2666_21.peg, WP_000830109.1, SA53_RS27950, SA53_RS27945, WP_001166842.1, SA53_RS27940, WP_000143862.1, WP_001257320.1, SA53_RS20090, WP_001030540.1, WP_001237059.1, SA53_RS07875, SA53_RS18825, WP_000752134.1, SA53_RS27935, 1265676.3.4676_5.peg

Subsystem: Thiamine metabolism